One subsystem of AGORA2 Staphylococcus aureus subsp aureus ED98, a genome-scale metabolic model of Staphylococcus aureus subsp aureus ED98, version 2.01: 5 reactions and 5 genes.

1. acetolactate decarboxylase, EC 4.1.1.5
   (S)-2-Acetolactate + H+ => (R)-Acetoin + CO2  (cytosol)
   Genes: SAAV_RS13785 or SAAV_RS11680

2. acetoin dehydrogenase complex, EC 2.3.1.190
   (R)-Acetoin + CoA + NAD+ <=> Acetaldehyde + Acetyl-CoA + H+ + NADH  (cytosol)

3. R R butanediol dehydrogenase, EC 1.1.1.4
   R R 2 3 Butanediol + NAD+ <=> (R)-Acetoin + H+ + NADH  (cytosol)
   Genes: SAAV_RS00480

4. acyl-CoA dehydrogenase (butanoyl-CoA), EC 1.3.8.1
   crotonoyl-CoA(4-) + H+ + NADH <=> Butanoyl-CoA + NAD+  (cytosol)
   Genes: SAAV_RS00730 or SAAV_RS12080

5. acyl-CoA dehydrogenase (hexanoyl-CoA), EC 1.3.8.1
   H+ + trans-Hex-2-enoyl-CoA + NADH <=> Hexanoyl-CoA (n-C6:0CoA) + NAD+  (cytosol)
   Genes: SAAV_RS00730 or SAAV_RS12080

Subsystem: Butanoate metabolism